acIB-AMD-7 (joshamilton/Hamilton_acI_2017): Pyruvate metabolism
Organism: an organism or community that the file does not name
4 reactions and 6 genes.
The model file names no subsystems; reactions are grouped by the subsystem or pathway that their identifiers have in BiGG, VMH, KEGG or MetaCyc, so a group may be only a fragment of its pathway.

- (R)-S-Lactoylglutathione → GSH + D-Lactate in the cytosol. S-(2-Hydroxyacyl)glutathione hydrolase (EC 3.1.2.6), encoded by acIB-AMD-7_CDS_1013.
- L-Malate → Pyruvate in the cytosol. (S)-Malate:NADP+ oxidoreductase(oxaloacetate-decarboxylating) (EC 1.1.1.40), encoded by acIB-AMD-7_CDS_1057.
- L-Lactate ⇌ Pyruvate in the cytosol. (S)-Lactate:ferricytochrome-c 2-oxidoreductase (EC 1.1.2.3), encoded by acIB-AMD-7_CDS_1121 or acIB-AMD-7_CDS_1908 or acIB-AMD-7_CDS_1712.
- Pyruvate ⇌ Phosphoenolpyruvate in the cytosol. ATP:pyruvate,orthophosphate phosphotransferase (EC 2.7.9.1), encoded by acIB-AMD-7_CDS_1786.

Genes: acIB-AMD-7_CDS_1013, acIB-AMD-7_CDS_1057, acIB-AMD-7_CDS_1121, acIB-AMD-7_CDS_1908, acIB-AMD-7_CDS_1712, acIB-AMD-7_CDS_1786